Glycine, serine, alanine, and threonine metabolism in Escherichia coli 96 0939
Subsystem of AGORA2 Escherichia coli 96 0939, a genome-scale metabolic model of Escherichia coli 96 0939, version 2.01. It holds 21 reactions and 33 genes.

- L-aspartate + ATP -> 4-Phospho-L-aspartate + ADP in the cytosol. aspartate kinase, irreversible, encoded by 1005412.3.169.peg or 1005412.3.4957.peg or 1005412.3.5040.peg.
- L-Aspartate 4-semialdehyde + NADP+ + phosphate <-> 4-Phospho-L-aspartate + H+ + NADPH in the cytosol. aspartate-semialdehyde dehydrogenase (EC 1.2.1.11), encoded by 1005412.3.4327_2.peg.
- Choline + NAD+ -> betaine aldehyde + H+ + NADH in the cytosol. choline dehydrogenase (EC 1.1.1.-, 1.1.1.1), encoded by (WP_001159116.1 or BE40_RS22555) or (BE40_RS15580 or BE40_RS04055 or BE40_RS22460 or BE40_RS00490 or BE40_RS16935).
- betaine aldehyde + H2O + NAD+ -> glycine betaine + 2 H+ + NADH in the cytosol. betaine-aldehyde dehydrogenase (EC 1.2.1.8), encoded by BE40_RS22550.
- betaine aldehyde + H2O + NADP+ -> glycine betaine + 2 H+ + NADPH in the cytosol. betaine-aldehyde dehydrogenase (EC 1.2.1.8), encoded by BE40_RS22550.
- L-homoserine + NAD+ <-> L-Aspartate 4-semialdehyde + H+ + NADH in the cytosol. homoserine dehydrogenase (NADH) (EC 1.1.1.3), encoded by 1005412.3.169_1.peg or 1005412.3.4957_1.peg.
- L-homoserine + NADP+ <-> L-Aspartate 4-semialdehyde + H+ + NADPH in the cytosol. homoserine dehydrogenase (NADPH) (EC 1.1.1.3), encoded by 1005412.3.169.peg or 1005412.3.4957.peg.
- ATP + L-homoserine -> ADP + H+ + O-phosphonato-L-homoserine(2-) in the cytosol. homoserine kinase (EC 2.7.1.39), encoded by 1005412.3.170_6.peg.
- H2O + O-phosphonato-L-homoserine(2-) -> phosphate + L-threonine in the cytosol. Threonine Synthase (EC 4.2.3.1), encoded by 1005412.3.171.peg.
- L-threonine -> Acetaldehyde + Glycine in the cytosol. Threonine aldolase, encoded by 1005412.3.1185.peg.
- Glycine + H+ + Lipoylprotein -> S-Aminomethyldihydrolipoylprotein + CO2 in the cytosol. glycine-cleavage complex (EC 1.4.4.2), encoded by BE40_RS07415.
- S-Aminomethyldihydrolipoylprotein + 5,6,7,8-Tetrahydrofolate -> Dihydrolipolprotein + 5,10-Methylenetetrahydrofolate + Ammonium in the cytosol. glycine cleavage complex (EC 2.1.2.10), encoded by (BE40_RS07405 and BE40_RS07410) or (BE40_RS09530 or WP_001028610.1).
- Dihydrolipolprotein + NAD+ -> H+ + Lipoylprotein + NADH in the cytosol. glycine-cleavage complex (EC 1.8.1.4), encoded by BE40_RS23775 or (BE40_RS07410 and BE40_RS07415) or unknown genes and BE40_RS07410).
- L-serine + 5,6,7,8-Tetrahydrofolate <-> Glycine + H2O + 5,10-Methylenetetrahydrofolate in the cytosol. Glycine Hydroxymethyltransferase, Reversible (EC 2.1.2.1), encoded by 1005412.3.3426.peg.
- Acetyl-CoA + Glycine <-> L-2-amino-3-oxobutanoic acid + CoA in the cytosol. glycine C-acetyltransferase (EC 2.3.1.29), encoded by 1005412.3.4568_4.peg.
- NAD+ + L-threonine -> L-2-amino-3-oxobutanoic acid + H+ + NADH in the cytosol. L-threonine dehydrogenase (EC 1.1.1.103), encoded by 1005412.3.4567.peg.
- L-threonine -> 2-Oxobutanoate + Ammonium in the cytosol. L-Threonine Deaminase (EC 4.3.1.19), encoded by 1005412.3.4026_2.peg or 1005412.3.4772_3.peg.
- H2O + H+ + O-Carbamoyl-L-serine <-> CO2 + 2 Ammonium + Pyruvate in the cytosol. O-carbamoyl-L-serine ammonia-lyase (decarboxylating; pyruvate-forming), encoded by WP_000626399.1.
- 3-phosphonatooxypyruvate(3-) + L-glutamate -> 2-Oxoglutarate + O-Phospho-L-serine in the cytosol. Phosphoserine Transaminase (EC 2.6.1.52), encoded by 1005412.3.2922_2.peg.
- H2O + O-Phospho-L-serine -> phosphate + L-serine in the cytosol. Phosphoserine Phosphatase (L-Serine) (EC 3.1.3.3), encoded by 1005412.3.152_4.peg.
- D-serine -> Ammonium + Pyruvate in the cytosol. d_Serine deaminase (EC 4.3.1.18), encoded by WP_000426437.1 or BE40_RS10155.